# Cardiolipin Biosynthesis CL(i-12:0/a-15:0/18:2(9Z,11Z)/i-18:0) (SMP0049779, PW050687)

Organism: Homo sapiens
Category: Disease

## Description
Cardiolipin (CL) is an important component of the inner mitochondrial membrane where it constitutes about 20% of the total lipid composition. It is essential for the optimal function of numerous enzymes that are involved in mitochondrial energy metabolism. (Wikipedia) Cardiolipin biosynthesis occurs mainly in the mitochondria, but there also exists an alternative synthesis route for CDP-diacylglycerol that takes place in the endoplasmic reticulum. This second route may supplement this pathway. All membrane-localized enzymes are coloured dark green in the image. First, dihydroxyacetone phosphate (or glycerone phosphate) from glycolysis is used by the cytosolic enzyme glycerol-3-phosphate dehydrogenase [NAD(+)] to synthesize sn-glycerol 3-phosphate. Second, the mitochondrial outer membrane enzyme glycerol-3-phosphate acyltransferase esterifies an acyl-group to the sn-1 position of sn-glycerol 3-phosphate to form 1-acyl-sn-glycerol 3-phosphate (lysophosphatidic acid or LPA). Third, the enzyme 1-acyl-sn-glycerol-3-phosphate acyltransferase converts LPA into phosphatidic acid (PA or 1,2-diacyl-sn-glycerol 3-phosphate) by esterifying an acyl-group to the sn-2 position of the glycerol backbone. PA is then transferred to the inner mitochondrial membrane to continue cardiolipin synthesis. Fourth, magnesium-dependent phosphatidate cytidylyltransferase catalyzes the conversion of PA into CDP-diacylglycerol. Fifth, CDP-diacylglycerol--glycerol-3-phosphate 3-phosphatidyltransferase synthesizes phosphatidylglycerophosphate (PGP). Sixth, phosphatidylglycerophosphatase and protein-tyrosine phosphatase dephosphorylates PGP to form phosphatidylglycerol (PG). Last, cardiolipin synthase catalyzes the synthesis of cardiolipin by transferring a phosphatidyl group from a second CDP-diacylglycerol to PG. It requires a divalent metal cation cofactor. Newly synthesized cardiolipins undergo remodeling, a process carried out by the enzyme tafazzin. A mutated tafazzin gene disrupts this post-synthetic remodeling and causes Barth syndrome (BTHS), an X-linked human disease (PMID: 16973164). BTHS patients seem to lack acyl specificity and consequently, many potential cardiolipin species can exist (PMID: 16226238).

## Reactions
1. NADH + Dihydroxyacetone phosphate + Hydrogen Ion => NAD + Glycerol 3-phosphate; enzyme: Glycerol-3-phosphate dehydrogenase [NAD(+)], cytoplasmic (GPD1)
2. Isododecanoyl-CoA + Glycerol 3-phosphate => Coenzyme A + LPA(i-12:0/0:0); enzyme: Glycerol-3-phosphate acyltransferase 1, mitochondrial (GPAM)
3. LPA(i-12:0/0:0) + Anteisopentadecanoyl-CoA => Coenzyme A + PA(i-12:0/a-15:0); enzyme: 1-acyl-sn-glycerol-3-phosphate acyltransferase epsilon (AGPAT5)
4. Cytidine triphosphate + PA(i-12:0/a-15:0) => CDP-DG(i-12:0/a-15:0) + Pyrophosphate; enzyme: Phosphatidate cytidylyltransferase 2 (CDS2); EC 2.7.7.41
5. CDP-DG(i-12:0/a-15:0) + Glycerol 3-phosphate => Cytidine monophosphate + PGP(i-12:0/a-15:0); enzyme: CDP-diacylglycerol--glycerol-3-phosphate 3-phosphatidyltransferase, mitochondrial (PGS1); EC 2.7.8.5
6. Water + PGP(i-12:0/a-15:0) => PG(i-12:0/a-15:0) + Phosphate; enzyme: Phosphatidylglycerophosphatase and protein-tyrosine phosphatase 1 (PTPMT1)
7. PG(i-12:0/a-15:0) + CDP-DG(18:2(9Z,11Z)/i-18:0) => CL(i-12:0/a-15:0/18:2(9Z,11Z)/i-18:0) + Cytidine monophosphate; enzyme: Cardiolipin synthase (CRLS1)

## Linked pathways
Glycolysis via Dihydroxyacetone phosphate

## Proteins
Phosphatidate cytidylyltransferase 2 (CDS2, O95674); Cardiolipin synthase (CRLS1, Q9UJA2); CDP-diacylglycerol--glycerol-3-phosphate 3-phosphatidyltransferase, mitochondrial (PGS1, Q32NB8); Glycerol-3-phosphate acyltransferase 1, mitochondrial (GPAM, Q9HCL2); Glycerol-3-phosphate dehydrogenase [NAD(+)], cytoplasmic (GPD1, P21695); Phosphatidylglycerophosphatase and protein-tyrosine phosphatase 1 (PTPMT1, Q8WUK0); 1-acyl-sn-glycerol-3-phosphate acyltransferase epsilon (AGPAT5, Q9NUQ2)

## Metabolites
Anteisopentadecanoyl-CoA; CDP-DG(18:2(9Z,11Z)/i-18:0); CDP-DG(i-12:0/a-15:0); CL(i-12:0/a-15:0/18:2(9Z,11Z)/i-18:0); Coenzyme A; Cytidine monophosphate; Cytidine triphosphate; Dihydroxyacetone phosphate; Glycerol 3-phosphate; Hydrogen Ion; Isododecanoyl-CoA; LPA(i-12:0/0:0); NAD; NADH; PA(i-12:0/a-15:0); PG(i-12:0/a-15:0); PGP(i-12:0/a-15:0); Phosphate; Pyrophosphate; Water

## References
PMID 16678169, PMID 21173190, PMID 22409430, PMID 18238778, PMID 16460752, PMID 24549054, PMID 7772607, PMID 14702039, PMID 17974005